One subsystem of AGORA2 Escherichia coli KTE236, a genome-scale metabolic model of Escherichia coli KTE236, version 2.01: 1157 reactions (part 5 of 6).

reaction | equation | compartment | EC | gene rule | PMID
manganese transport in via proton symport, periplasmatic | H+ [periplasm] + Mn2+ [periplasm] => H+ [cytosol] + Mn2+ [cytosol] | several | - | - | -
D-Mannitol diffusion extracellular to periplasm | D-Mannitol [extracellular space] <=> D-Mannitol [periplasm] | several | - | - | -
mannitol transport via PEP:Pyr PTS, periplasmatic | D-Mannitol [periplasm] + Phosphoenolpyruvate [cytosol] => D-Mannitol 1-phosphate [cytosol] + Pyruvate [cytosol] | several | - | - | -
3-(n-Morpholino)Propanesulfonic Acid diffusion extracellular to periplasm | 3-(n-Morpholino)Propanesulfonic Acid [extracellular space] <=> 3-(n-Morpholino)Propanesulfonic Acid [periplasm] | several | - | - | -
MOPS transport via ABC system, periplasmatic | ATP [cytosol] + H2O [cytosol] + 3-(n-Morpholino)Propanesulfonic Acid [periplasm] => ADP [cytosol] + H+ [cytosol] + 3-(n-Morpholino)Propanesulfonic Acid [cytosol] + phosphate [cytosol] | several | - | - | -
Menaquinone 7 secretion, periplasmatic | Menaquinone 7 [cytosol] => Menaquinone 7 [periplasm] | several | - | - | -
Menaquinone 7 diffusion extracellular to periplasm | Menaquinone 7 [extracellular space] <=> Menaquinone 7 [periplasm] | several | - | - | -
Morphine 3-Glucuronide diffusion extracellular to periplasm | Morphine 3-Glucuronide [extracellular space] <=> Morphine 3-Glucuronide [periplasm] | several | - | - | -
Glucuronate transport in via proton symport Morphine 3-Glucuronide, periplasmatic | H+ [periplasm] + Morphine 3-Glucuronide [periplasm] => H+ [cytosol] + Morphine 3-Glucuronide [cytosol] | several | - | - | -
Morphine 6-Glucuronide diffusion extracellular to periplasm | Morphine 6-Glucuronide [extracellular space] <=> Morphine 6-Glucuronide [periplasm] | several | - | - | -
Glucuronate transport in via proton symport Morphine 6-Glucuronide, periplasmatic | H+ [periplasm] + Morphine 6-Glucuronide [periplasm] => H+ [cytosol] + Morphine 6-Glucuronide [cytosol] | several | - | - | -
beta-glucuronidase reaction product export Morphine, periplasmatic | Morphine [cytosol] => Morphine [periplasm] | several | - | - | -
Morphine diffusion extracellular to periplasm | Morphine [extracellular space] <=> Morphine [periplasm] | several | - | - | -
methanesulfonate diffusion extracellular to periplasm | methanesulfonate [extracellular space] <=> methanesulfonate [periplasm] | several | - | - | -
methanesulfonate transport via ABC system (periplasm), periplasmatic | ATP [cytosol] + H2O [cytosol] + methanesulfonate [periplasm] => ADP [cytosol] + H+ [cytosol] + methanesulfonate [cytosol] + phosphate [cytosol] | several | - | - | -
Transport of Thf, Extracellular , periplasmatic | 5-Methyltetrahydrofolate [cytosol] => 5-Methyltetrahydrofolate [periplasm] | several | - | - | -
Metronidazole Beta-D-Glucuronide diffusion extracellular to periplasm | Metronidazole Beta-D-Glucuronide [extracellular space] <=> Metronidazole Beta-D-Glucuronide [periplasm] | several | - | - | -
Glucuronate transport in via proton symport Metronidazole Beta-D-Glucuronide, periplasmatic | H+ [periplasm] + Metronidazole Beta-D-Glucuronide [periplasm] => H+ [cytosol] + Metronidazole Beta-D-Glucuronide [cytosol] | several | - | - | -
beta-glucuronidase reaction product export Metronidazole, periplasmatic | Metronidazole [cytosol] => Metronidazole [periplasm] | several | - | - | -
Metronidazole diffusion extracellular to periplasm | Metronidazole [extracellular space] <=> Metronidazole [periplasm] | several | - | - | -
Sodium diffusion extracellular to periplasm | Sodium [extracellular space] <=> Sodium [periplasm] | several | - | - | -
Nicotinic acid transport by proton symport reversible, periplasmatic | H+ [cytosol] + Nicotinate [cytosol] <=> H+ [periplasm] + Nicotinate [periplasm] | several | - | - | -
Nicotinate diffusion extracellular to periplasm | Nicotinate [extracellular space] <=> Nicotinate [periplasm] | several | - | - | -
Sodium Proton Antiporter (H:Na Is 1:1), periplasmatic | H+ [periplasm] + Sodium [cytosol] <=> H+ [cytosol] + Sodium [periplasm] | several | - | - | -
Nicotinamide transport by proton symport reversible, periplasmatic | H+ [cytosol] + Nicotinamide [cytosol] <=> H+ [periplasm] + Nicotinamide [periplasm] | several | - | - | -
Nicotinamide diffusion extracellular to periplasm | Nicotinamide [extracellular space] <=> Nicotinamide [periplasm] | several | - | - | -
Nitrosochloramphenicol diffusion extracellular to periplasm | Nitrosochloramphenicol [extracellular space] <=> Nitrosochloramphenicol [periplasm] | several | - | - | -
Transport of Ammonium ion, periplasmatic | Ammonium [periplasm] <=> Ammonium [cytosol] | several | - | - | -
Ammonium diffusion extracellular to periplasm | Ammonium [extracellular space] <=> Ammonium [periplasm] | several | - | - | -
NMN diffusion extracellular to periplasm | NMN [extracellular space] <=> NMN [periplasm] | several | - | - | -
NMN permease, periplasmatic | NMN [periplasm] => NMN [cytosol] | several | - | - | -
Nitrite diffusion extracellular to periplasm | Nitrite [extracellular space] <=> Nitrite [periplasm] | several | - | - | -
nitrite transport in via proton symport, irreversible, periplasmatic | H+ [periplasm] + Nitrite [periplasm] => H+ [cytosol] + Nitrite [cytosol] | several | - | - | -
nitrate transport in via nitrite antiport, periplasmatic | Nitrite [cytosol] + Nitrate [periplasm] => Nitrite [periplasm] + Nitrate [cytosol] | several | - | - | -
Nitrate diffusion extracellular to periplasm | Nitrate [extracellular space] <=> Nitrate [periplasm] | several | - | - | -
nitrate transport via ABC system, periplasmatic | ATP [cytosol] + H2O [cytosol] + Nitrate [periplasm] => ADP [cytosol] + H+ [cytosol] + Nitrate [cytosol] + phosphate [cytosol] | several | 3.6.3.26 | - | -
nitrate transport in via proton symport, periplasmatic | H+ [periplasm] + Nitrate [periplasm] => H+ [cytosol] + Nitrate [cytosol] | several | - | - | -
Nisoldipine (M5) Glucuronide diffusion extracellular to periplasm | Nisoldipine (M5) Glucuronide [extracellular space] <=> Nisoldipine (M5) Glucuronide [periplasm] | several | - | - | -
Glucuronate transport in via proton symport Nisoldipine (M5) Glucuronide, periplasmatic | H+ [periplasm] + Nisoldipine (M5) Glucuronide [periplasm] => H+ [cytosol] + Nisoldipine (M5) Glucuronide [cytosol] | several | - | - | -
beta-glucuronidase reaction product export Nisoldipine (M5), periplasmatic | Nisoldipine (M5) [cytosol] => Nisoldipine (M5) [periplasm] | several | - | - | -
Nisoldipine (M5) diffusion extracellular to periplasm | Nisoldipine (M5) [extracellular space] <=> Nisoldipine (M5) [periplasm] | several | - | - | -
Norverapamil Glucuronide diffusion extracellular to periplasm | Norverapamil Glucuronide [extracellular space] <=> Norverapamil Glucuronide [periplasm] | several | - | - | -
Glucuronate transport in via proton symport Norverapamil Glucuronide, periplasmatic | H+ [periplasm] + Norverapamil Glucuronide [periplasm] => H+ [cytosol] + Norverapamil Glucuronide [cytosol] | several | - | - | -
Norverapamil diffusion extracellular to periplasm | Norverapamil [extracellular space] <=> Norverapamil [periplasm] | several | - | - | -
Nitrazepam, Benzalin, Neozepam diffusion extracellular to periplasm | Nitrazepam, Benzalin, Neozepam [extracellular space] <=> Nitrazepam, Benzalin, Neozepam [periplasm] | several | - | - | -
N-Hydroxylated Phenacetin Glucuronide diffusion extracellular to periplasm | N-Hydroxylated Phenacetin Glucuronide [extracellular space] <=> N-Hydroxylated Phenacetin Glucuronide [periplasm] | several | - | - | -
Glucuronate transport in via proton symport N-Hydroxylated Phenacetin Glucuronide, periplasmatic | N-Hydroxylated Phenacetin Glucuronide [periplasm] + H+ [periplasm] => N-Hydroxylated Phenacetin Glucuronide [cytosol] + H+ [cytosol] | several | - | - | -
beta-glucuronidase reaction product export N-Hydroxylated Phenacetin, periplasmatic | N-Hydroxylated Phenacetin [cytosol] => N-Hydroxylated Phenacetin [periplasm] | several | - | - | -
N-Hydroxylated Phenacetin diffusion extracellular to periplasm | N-Hydroxylated Phenacetin [extracellular space] <=> N-Hydroxylated Phenacetin [periplasm] | several | - | - | -
O2 transport in via diffusion, periplasmatic | O2 [periplasm] => O2 [cytosol] | several | - | - | -
O2 diffusion extracellular to periplasm | O2 [extracellular space] <=> O2 [periplasm] | several | - | - | -
octadecanoate (n-C18:0) diffusion extracellular to periplasm | octadecanoate (n-C18:0) [extracellular space] <=> octadecanoate (n-C18:0) [periplasm] | several | - | - | -
Octadecanoate transport via proton symport, periplasmatic | H+ [periplasm] + octadecanoate (n-C18:0) [periplasm] => H+ [cytosol] + octadecanoate (n-C18:0) [cytosol] | several | - | - | -
O-Desmethylepigalantamine Glucuronide diffusion extracellular to periplasm | O-Desmethylepigalantamine Glucuronide [extracellular space] <=> O-Desmethylepigalantamine Glucuronide [periplasm] | several | - | - | -
Glucuronate transport in via proton symport O-Desmethylepigalantamine Glucuronide, periplasmatic | H+ [periplasm] + O-Desmethylepigalantamine Glucuronide [periplasm] => H+ [cytosol] + O-Desmethylepigalantamine Glucuronide [cytosol] | several | - | - | -
beta-glucuronidase reaction product export O-Desmethylepigalantamine, periplasmatic | O-Desmethylepigalantamine [cytosol] => O-Desmethylepigalantamine [periplasm] | several | - | - | -
O-Desmethylepigalantamine diffusion extracellular to periplasm | O-Desmethylepigalantamine [extracellular space] <=> O-Desmethylepigalantamine [periplasm] | several | - | - | -
O-Desmethylgalantamine Glucuronide diffusion extracellular to periplasm | O-Desmethylgalantamine Glucuronide [extracellular space] <=> O-Desmethylgalantamine Glucuronide [periplasm] | several | - | - | -
Glucuronate transport in via proton symport O-Desmethylgalantamine Glucuronide, periplasmatic | H+ [periplasm] + O-Desmethylgalantamine Glucuronide [periplasm] => H+ [cytosol] + O-Desmethylgalantamine Glucuronide [cytosol] | several | - | - | -
beta-glucuronidase reaction product export O-Desmethylgalantamine, periplasmatic | O-Desmethylgalantamine [cytosol] => O-Desmethylgalantamine [periplasm] | several | - | - | -
O-Desmethylgalantamine diffusion extracellular to periplasm | O-Desmethylgalantamine [extracellular space] <=> O-Desmethylgalantamine [periplasm] | several | - | - | -
Etravarine Monohydroxylated Glucuronide (M7) diffusion extracellular to periplasm | Etravarine Monohydroxylated Glucuronide (M7) [extracellular space] <=> Etravarine Monohydroxylated Glucuronide (M7) [periplasm] | several | - | - | -
Glucuronate transport in via proton symport Etravarine Monohydroxylated Glucuronide (M7), periplasmatic | H+ [periplasm] + Etravarine Monohydroxylated Glucuronide (M7) [periplasm] => H+ [cytosol] + Etravarine Monohydroxylated Glucuronide (M7) [cytosol] | several | - | - | -
beta-glucuronidase reaction product export Etravarine Monohydroxylated (M1  M2  M3), periplasmatic | Etravarine Monohydroxylated (M1, M2, M3) [cytosol] => Etravarine Monohydroxylated (M1, M2, M3) [periplasm] | several | - | - | -
Etravarine Monohydroxylated (M1, M2, M3) diffusion extracellular to periplasm | Etravarine Monohydroxylated (M1, M2, M3) [extracellular space] <=> Etravarine Monohydroxylated (M1, M2, M3) [periplasm] | several | - | - | -
Phenobarbital O-Glucuronide diffusion extracellular to periplasm | Phenobarbital O-Glucuronide [extracellular space] <=> Phenobarbital O-Glucuronide [periplasm] | several | - | - | -
Glucuronate transport in via proton symport Phenobarbital O-Glucuronide, periplasmatic | H+ [periplasm] + Phenobarbital O-Glucuronide [periplasm] => H+ [cytosol] + Phenobarbital O-Glucuronide [cytosol] | several | - | - | -
beta-glucuronidase reaction product export P-Hydroxyphenobarbital, periplasmatic | P-Hydroxyphenobarbital [cytosol] => P-Hydroxyphenobarbital [periplasm] | several | - | - | -
P-Hydroxyphenobarbital diffusion extracellular to periplasm | P-Hydroxyphenobarbital [extracellular space] <=> P-Hydroxyphenobarbital [periplasm] | several | - | - | -
Oxalate secretion by diffusion, periplasmatic | oxalate(2-) [cytosol] => oxalate(2-) [periplasm] | several | - | - | -
oxalate(2-) diffusion extracellular to periplasm | oxalate(2-) [extracellular space] <=> oxalate(2-) [periplasm] | several | - | - | -
phenylacetate diffusion extracellular to periplasm | phenylacetate [extracellular space] <=> phenylacetate [periplasm] | several | - | - | -
phenylacetate transport in via proton symporter, periplasmatic | H+ [periplasm] + phenylacetate [periplasm] <=> H+ [cytosol] + phenylacetate [cytosol] | several | - | - | -
Lead diffusion extracellular to periplasm | Lead [extracellular space] <=> Lead [periplasm] | several | - | - | -
Lead (Pb+2) ABC transporter, periplasmatic | ATP [cytosol] + H2O [cytosol] + Lead [cytosol] => ADP [cytosol] + H+ [cytosol] + Lead [periplasm] + phosphate [cytosol] | several | - | - | -
p-Cresol diffusion extracellular to periplasm | p-Cresol [extracellular space] <=> p-Cresol [periplasm] | several | - | - | -
p-cresol transport via proton symport, periplasmatic | H+ [periplasm] + p-Cresol [periplasm] <=> H+ [cytosol] + p-Cresol [cytosol] | several | - | - | -
Protoheme diffusion extracellular to periplasm | Protoheme [extracellular space] <=> Protoheme [periplasm] | several | - | - | -
Heme transport via ABC system, periplasmatic | ATP [cytosol] + H2O [cytosol] + Protoheme [periplasm] => ADP [cytosol] + H+ [cytosol] + Protoheme [cytosol] + phosphate [cytosol] | several | - | - | -
L-phenylalanine diffusion extracellular to periplasm | L-phenylalanine [extracellular space] <=> L-phenylalanine [periplasm] | several | - | - | -
L-phenylalanine transport via proton symport, periplasmatic | H+ [periplasm] + L-phenylalanine [periplasm] => H+ [cytosol] + L-phenylalanine [cytosol] | several | - | - | -
Transport of L-Phenylalanine  via Diffusion, periplasmatic | L-phenylalanine [periplasm] <=> L-phenylalanine [cytosol] | several | - | - | -
3-(3-Hydroxyphenyl)Propionate Glucuronide diffusion extracellular to periplasm | 3-(3-Hydroxyphenyl)Propionate Glucuronide [extracellular space] <=> 3-(3-Hydroxyphenyl)Propionate Glucuronide [periplasm] | several | - | - | -
Glucuronate transport in via proton symport 3-(3-Hydroxyphenyl)Propionate Glucuronide, periplasmatic | H+ [periplasm] + 3-(3-Hydroxyphenyl)Propionate Glucuronide [periplasm] => H+ [cytosol] + 3-(3-Hydroxyphenyl)Propionate Glucuronide [cytosol] | several | - | - | -
beta-glucuronidase reaction product export 3-(3-hydroxyphenyl)propionate, periplasmatic | p-hydroxyphenylpropionic acid [cytosol] => p-hydroxyphenylpropionic acid [periplasm] | several | - | - | -
p-hydroxyphenylpropionic acid diffusion extracellular to periplasm | p-hydroxyphenylpropionic acid [extracellular space] <=> p-hydroxyphenylpropionic acid [periplasm] | several | - | - | -
Phenacetin Glucuronide diffusion extracellular to periplasm | Phenacetin Glucuronide [extracellular space] <=> Phenacetin Glucuronide [periplasm] | several | - | - | -
Glucuronate transport in via proton symport Phenacetin Glucuronide, periplasmatic | H+ [periplasm] + Phenacetin Glucuronide [periplasm] => H+ [cytosol] + Phenacetin Glucuronide [cytosol] | several | - | - | -
Pimelate diffusion extracellular to periplasm | Pimelate [extracellular space] <=> Pimelate [periplasm] | several | - | - | -
pimelate transport via diffusion, reversible, periplasmatic | Pimelate [periplasm] <=> Pimelate [cytosol] | several | - | - | -
phosphate transport via ABC system, periplasmatic | ATP [cytosol] + H2O [cytosol] + phosphate [periplasm] => ADP [cytosol] + H+ [cytosol] + 2 phosphate [cytosol] | several | - | - | -
PIt6b irreversible, periplasmatic | H+ [periplasm] + phosphate [periplasm] => H+ [cytosol] + phosphate [cytosol] | several | - | - | -
PIt7ir, periplasmatic | 3 Sodium [periplasm] + phosphate [periplasm] => 3 Sodium [cytosol] + phosphate [cytosol] | several | - | - | -
hydrogenphosphate diffusion extracellular to periplasm | phosphate [extracellular space] <=> phosphate [periplasm] | several | - | - | -
(R)-Pantothenate diffusion extracellular to periplasm | (R)-Pantothenate [extracellular space] <=> (R)-Pantothenate [periplasm] | several | - | - | -
Pantothenate sodium symporter, periplasmatic | Sodium [periplasm] + (R)-Pantothenate [periplasm] => Sodium [cytosol] + (R)-Pantothenate [cytosol] | several | - | - | -
Propionate transport via proton symport reversible, periplasmatic | H+ [cytosol] + Propionate [cytosol] <=> H+ [periplasm] + Propionate [periplasm] | several | - | - | -
propionate diffusion extracellular to periplasm | Propionate [extracellular space] <=> Propionate [periplasm] | several | - | - | -
Diphosphate exporter, periplasmatic | Diphosphate [cytosol] => Diphosphate [periplasm] | several | - | - | -
Diphosphate diffusion extracellular to periplasm | Diphosphate [extracellular space] <=> Diphosphate [periplasm] | several | - | - | -
Phenylpropanoate diffusion extracellular to periplasm | Phenylpropanoate [extracellular space] <=> Phenylpropanoate [periplasm] | several | - | - | -
3-phenylpropionate transport via proton symport, reversible, periplasmatic | H+ [periplasm] + Phenylpropanoate [periplasm] <=> H+ [cytosol] + Phenylpropanoate [cytosol] | several | - | - | -
Probenecid Acyl Beta-D-Glucuronide diffusion extracellular to periplasm | Probenecid Acyl Beta-D-Glucuronide [extracellular space] <=> Probenecid Acyl Beta-D-Glucuronide [periplasm] | several | - | - | -
Glucuronate transport in via proton symport Probenecid Acyl Beta-D-Glucuronide, periplasmatic | H+ [periplasm] + Probenecid Acyl Beta-D-Glucuronide [periplasm] => H+ [cytosol] + Probenecid Acyl Beta-D-Glucuronide [cytosol] | several | - | - | -
beta-glucuronidase reaction product export Probenecid, periplasmatic | Probenecid [cytosol] => Probenecid [periplasm] | several | - | - | -
Probenecid diffusion extracellular to periplasm | Probenecid [extracellular space] <=> Probenecid [periplasm] | several | - | - | -
Prontosil Glucuronide diffusion extracellular to periplasm | Prontosil Glucuronide [extracellular space] <=> Prontosil Glucuronide [periplasm] | several | - | - | -
Glucuronate transport in via proton symport Prontosil Glucuronide, periplasmatic | H+ [periplasm] + Prontosil Glucuronide [periplasm] => H+ [cytosol] + Prontosil Glucuronide [cytosol] | several | - | - | -
beta-glucuronidase reaction product export Prontosil, periplasmatic | Prontosil [cytosol] => Prontosil [periplasm] | several | - | - | -
Prontosil diffusion extracellular to periplasm | Prontosil [extracellular space] <=> Prontosil [periplasm] | several | - | - | -
Propranolol Glucuronide diffusion extracellular to periplasm | Propranolol Glucuronide [extracellular space] <=> Propranolol Glucuronide [periplasm] | several | - | - | -
Glucuronate transport in via proton symport Propranolol Glucuronide, periplasmatic | H+ [periplasm] + Propranolol Glucuronide [periplasm] => H+ [cytosol] + Propranolol Glucuronide [cytosol] | several | - | - | -
beta-glucuronidase reaction product export Propranolol, periplasmatic | Propranolol [cytosol] => Propranolol [periplasm] | several | - | - | -
Propranolol diffusion extracellular to periplasm | Propranolol [extracellular space] <=> Propranolol [periplasm] | several | - | - | -
L-proline diffusion extracellular to periplasm | L-proline [extracellular space] <=> L-proline [periplasm] | several | - | - | -
Transport of Proline via Pat4, periplasmatic | L-proline [periplasm] <=> L-proline [cytosol] | several | - | - | -
L-proline transport via ABC system, periplasmatic | ATP [cytosol] + H2O [cytosol] + L-proline [periplasm] => ADP [cytosol] + H+ [cytosol] + phosphate [cytosol] + L-proline [cytosol] | several | - | - | -
L proline transport in via proton symport, periplasmatic | H+ [periplasm] + L-proline [periplasm] => H+ [cytosol] + L-proline [cytosol] | several | - | - | -
Na+/Proline-L Symporter, periplasmatic | Sodium [periplasm] + L-proline [periplasm] => Sodium [cytosol] + L-proline [cytosol] | several | - | - | -
Paroxetine Mii Glucuronide diffusion extracellular to periplasm | Paroxetine Mii Glucuronide [extracellular space] <=> Paroxetine Mii Glucuronide [periplasm] | several | - | - | -
Glucuronate transport in via proton symport Paroxetine Mii Glucuronide, periplasmatic | H+ [periplasm] + Paroxetine Mii Glucuronide [periplasm] => H+ [cytosol] + Paroxetine Mii Glucuronide [cytosol] | several | - | - | -
beta-glucuronidase reaction product export Paroxetine Mii, periplasmatic | Paroxetine Mii [cytosol] => Paroxetine Mii [periplasm] | several | - | - | -
Paroxetine Mii diffusion extracellular to periplasm | Paroxetine Mii [extracellular space] <=> Paroxetine Mii [periplasm] | several | - | - | -
Paroxetine Mi Glucuronide diffusion extracellular to periplasm | Paroxetine Mi Glucuronide [extracellular space] <=> Paroxetine Mi Glucuronide [periplasm] | several | - | - | -
Glucuronate transport in via proton symport Paroxetine Mi Glucuronide, periplasmatic | H+ [periplasm] + Paroxetine Mi Glucuronide [periplasm] => H+ [cytosol] + Paroxetine Mi Glucuronide [cytosol] | several | - | - | -
beta-glucuronidase reaction product export Paroxetine Mi, periplasmatic | Paroxetine Mi [cytosol] => Paroxetine Mi [periplasm] | several | - | - | -
Paroxetine Mi diffusion extracellular to periplasm | Paroxetine Mi [extracellular space] <=> Paroxetine Mi [periplasm] | several | - | - | -
pitavastatin-glucuronide diffusion extracellular to periplasm | pitavastatin-glucuronide [extracellular space] <=> pitavastatin-glucuronide [periplasm] | several | - | - | -
Glucuronate transport in via proton symport pitavastatin-glucuronide, periplasmatic | H+ [periplasm] + pitavastatin-glucuronide [periplasm] => H+ [cytosol] + pitavastatin-glucuronide [cytosol] | several | - | - | -
beta-glucuronidase reaction product export pitavastatin, periplasmatic | pitavastatin [cytosol] => pitavastatin [periplasm] | several | - | - | -
pitavastatin diffusion extracellular to periplasm | pitavastatin [extracellular space] <=> pitavastatin [periplasm] | several | - | - | -
pravastatin glucuronide diffusion extracellular to periplasm | pravastatin glucuronide [extracellular space] <=> pravastatin glucuronide [periplasm] | several | - | - | -
Glucuronate transport in via proton symport pravastatin glucuronide, periplasmatic | H+ [periplasm] + pravastatin glucuronide [periplasm] => H+ [cytosol] + pravastatin glucuronide [cytosol] | several | - | - | -
beta-glucuronidase reaction product export pravastatin, periplasmatic | pravastatin [cytosol] => pravastatin [periplasm] | several | - | - | -
pravastatin diffusion extracellular to periplasm | pravastatin [extracellular space] <=> pravastatin [periplasm] | several | - | - | -
Pyridoxamine diffusion extracellular to periplasm | Pyridoxamine [extracellular space] <=> Pyridoxamine [periplasm] | several | - | - | -
Pyridoxamine transport via ECF transporter, periplasmatic | ATP [cytosol] + H2O [cytosol] + Pyridoxamine [periplasm] => ADP [cytosol] + H+ [cytosol] + phosphate [cytosol] + Pyridoxamine [cytosol] | several | - | - | -
Pyridoxine diffusion extracellular to periplasm | Pyridoxine [extracellular space] <=> Pyridoxine [periplasm] | several | - | - | -
Pyridoxine transport via ECF transporter, periplasmatic | ATP [cytosol] + H2O [cytosol] + Pyridoxine [periplasm] => ADP [cytosol] + H+ [cytosol] + phosphate [cytosol] + Pyridoxine [cytosol] | several | - | - | -
Pyridoxal diffusion extracellular to periplasm | Pyridoxal [extracellular space] <=> Pyridoxal [periplasm] | several | - | - | -
Pyridoxal transport via ECF transporter, periplasmatic | ATP [cytosol] + H2O [cytosol] + Pyridoxal [periplasm] => ADP [cytosol] + H+ [cytosol] + phosphate [cytosol] + Pyridoxal [cytosol] | several | - | - | -
Lactam N-Glucuronide Of R406 diffusion extracellular to periplasm | Lactam N-Glucuronide Of R406 [extracellular space] <=> Lactam N-Glucuronide Of R406 [periplasm] | several | - | - | -
Glucuronate transport in via proton symport Lactam N-Glucuronide Of R406, periplasmatic | H+ [periplasm] + Lactam N-Glucuronide Of R406 [periplasm] => H+ [cytosol] + Lactam N-Glucuronide Of R406 [cytosol] | several | - | - | -
beta-glucuronidase reaction product export R406, periplasmatic | R406 [cytosol] => R406 [periplasm] | several | - | - | -
R406 diffusion extracellular to periplasm | R406 [extracellular space] <=> R406 [periplasm] | several | - | - | -
Glucuronide R529 diffusion extracellular to periplasm | Glucuronide R529 [extracellular space] <=> Glucuronide R529 [periplasm] | several | - | - | -
Glucuronate transport in via proton symport Glucuronide R529, periplasmatic | H+ [periplasm] + Glucuronide R529 [periplasm] => H+ [cytosol] + Glucuronide R529 [cytosol] | several | - | - | -
beta-glucuronidase reaction product export R529, periplasmatic | R529 [cytosol] => R529 [periplasm] | several | - | - | -
R529 diffusion extracellular to periplasm | R529 [extracellular space] <=> R529 [periplasm] | several | - | - | -
R788 (Fostamatinib) diffusion extracellular to periplasm | R788 (Fostamatinib) [extracellular space] <=> R788 (Fostamatinib) [periplasm] | several | - | - | -
regorafenib-N-?î?Ö-glucuronide diffusion extracellular to periplasm | regorafenib-N-ß-glucuronide [extracellular space] <=> regorafenib-N-ß-glucuronide [periplasm] | several | - | - | -
Glucuronate transport in via proton symport regorafenib-glucuronide, periplasmatic | H+ [periplasm] + regorafenib-N-ß-glucuronide [periplasm] => H+ [cytosol] + regorafenib-N-ß-glucuronide [cytosol] | several | - | - | -
beta-glucuronidase reaction product export regorafenib, periplasmatic | Regorafenib [cytosol] => Regorafenib [periplasm] | several | - | - | -
Regorafenib diffusion extracellular to periplasm | Regorafenib [extracellular space] <=> Regorafenib [periplasm] | several | - | - | -
Repaglinide Acyl-Beta-D-Glucuronide diffusion extracellular to periplasm | Repaglinide Acyl-Beta-D-Glucuronide [extracellular space] <=> Repaglinide Acyl-Beta-D-Glucuronide [periplasm] | several | - | - | -
Glucuronate transport in via proton symport Repaglinide Acyl-Beta-D-Glucuronide, periplasmatic | H+ [periplasm] + Repaglinide Acyl-Beta-D-Glucuronide [periplasm] => H+ [cytosol] + Repaglinide Acyl-Beta-D-Glucuronide [cytosol] | several | - | - | -
beta-glucuronidase reaction product export Repaglinide, periplasmatic | Repaglinide [cytosol] => Repaglinide [periplasm] | several | - | - | -
Repaglinide diffusion extracellular to periplasm | Repaglinide [extracellular space] <=> Repaglinide [periplasm] | several | - | - | -
Riboflavin diffusion extracellular to periplasm | Riboflavin [extracellular space] <=> Riboflavin [periplasm] | several | - | - | -
riboflavin transport in via proton symport reversible, periplasmatic | H+ [periplasm] + Riboflavin [periplasm] <=> H+ [cytosol] + Riboflavin [cytosol] | several | - | - | -
D-ribose diffusion extracellular to periplasm | D-ribose [extracellular space] <=> D-ribose [periplasm] | several | - | - | -
D-ribose transport via ABC system, periplasmatic | ATP [cytosol] + H2O [cytosol] + D-ribose [periplasm] => ADP [cytosol] + H+ [cytosol] + phosphate [cytosol] + D-ribose [cytosol] | several | 3.6.3.17 | - | -
D-ribose transport out via ABC system, periplasmatic | ATP [cytosol] + H2O [cytosol] + D-ribose [cytosol] => ADP [cytosol] + H+ [cytosol] + phosphate [cytosol] + D-ribose [periplasm] | several | - | - | -
L-Rhamnose diffusion extracellular to periplasm | L-Rhamnose [extracellular space] <=> L-Rhamnose [periplasm] | several | - | - | -
L-rhamnose transport via proton symport, periplasmatic | H+ [periplasm] + L-Rhamnose [periplasm] <=> H+ [cytosol] + L-Rhamnose [cytosol] | several | - | - | -
SKF 104557 Carbamyl Glucuronide diffusion extracellular to periplasm | SKF 104557 Carbamyl Glucuronide [extracellular space] <=> SKF 104557 Carbamyl Glucuronide [periplasm] | several | - | - | -
Glucuronate transport in via proton symport SKF 104557 Carbamyl Glucuronide, periplasmatic | H+ [periplasm] + SKF 104557 Carbamyl Glucuronide [periplasm] => H+ [cytosol] + SKF 104557 Carbamyl Glucuronide [cytosol] | several | - | - | -
beta-glucuronidase reaction product export SKF 104557  (N-Despropyl Ropinirole), periplasmatic | SKF 104557 (N-Despropyl Ropinirole) [cytosol] => SKF 104557 (N-Despropyl Ropinirole) [periplasm] | several | - | - | -
SKF 104557  (N-Despropyl Ropinirole) diffusion extracellular to periplasm | SKF 104557 (N-Despropyl Ropinirole) [extracellular space] <=> SKF 104557 (N-Despropyl Ropinirole) [periplasm] | several | - | - | -
SKF 96990 Glucuronide diffusion extracellular to periplasm | SKF 96990 Glucuronide [extracellular space] <=> SKF 96990 Glucuronide [periplasm] | several | - | - | -
Glucuronate transport in via proton symport SKF 96990 Glucuronide, periplasmatic | H+ [periplasm] + SKF 96990 Glucuronide [periplasm] => H+ [cytosol] + SKF 96990 Glucuronide [cytosol] | several | - | - | -
beta-glucuronidase reaction product export SKF 96990, periplasmatic | SKF 96990 [cytosol] => SKF 96990 [periplasm] | several | - | - | -
SKF 96990 diffusion extracellular to periplasm | SKF 96990 [extracellular space] <=> SKF 96990 [periplasm] | several | - | - | -
SKF 89124 Glucuronide diffusion extracellular to periplasm | SKF 89124 Glucuronide [extracellular space] <=> SKF 89124 Glucuronide [periplasm] | several | - | - | -
Glucuronate transport in via proton symport SKF 89124 Glucuronide, periplasmatic | H+ [periplasm] + SKF 89124 Glucuronide [periplasm] => H+ [cytosol] + SKF 89124 Glucuronide [cytosol] | several | - | - | -
beta-glucuronidase reaction product export Hydroxy Ropinirole, periplasmatic | Hydroxy Ropinirole [cytosol] => Hydroxy Ropinirole [periplasm] | several | - | - | -
Hydroxy Ropinirole diffusion extracellular to periplasm | Hydroxy Ropinirole [extracellular space] <=> Hydroxy Ropinirole [periplasm] | several | - | - | -
rosuvastatin-glucuronide diffusion extracellular to periplasm | rosuvastatin-glucuronide [extracellular space] <=> rosuvastatin-glucuronide [periplasm] | several | - | - | -
Glucuronate transport in via proton symport rosuvastatin-glucuronide, periplasmatic | H+ [periplasm] + rosuvastatin-glucuronide [periplasm] => H+ [cytosol] + rosuvastatin-glucuronide [cytosol] | several | - | - | -
beta-glucuronidase reaction product export rosuvastatin, periplasmatic | rosuvastatin [cytosol] => rosuvastatin [periplasm] | several | - | - | -
rosuvastatin diffusion extracellular to periplasm | rosuvastatin [extracellular space] <=> rosuvastatin [periplasm] | several | - | - | -
R-6-Hydroxywarfarin Glucuronate diffusion extracellular to periplasm | R-6-Hydroxywarfarin Glucuronate [extracellular space] <=> R-6-Hydroxywarfarin Glucuronate [periplasm] | several | - | - | -
Glucuronate transport in via proton symport R-6-Hydroxywarfarin Glucuronate, periplasmatic | R-6-Hydroxywarfarin Glucuronate [periplasm] + H+ [periplasm] => R-6-Hydroxywarfarin Glucuronate [cytosol] + H+ [cytosol] | several | - | - | -
beta-glucuronidase reaction product export R-6-Hydroxywarfarin, periplasmatic | R-6-Hydroxywarfarin [cytosol] => R-6-Hydroxywarfarin [periplasm] | several | - | - | -
R-6-Hydroxywarfarin diffusion extracellular to periplasm | R-6-Hydroxywarfarin [extracellular space] <=> R-6-Hydroxywarfarin [periplasm] | several | - | - | -
R-7-Hydroxy Warfarin Glucuronate diffusion extracellular to periplasm | R-7-Hydroxy Warfarin Glucuronate [extracellular space] <=> R-7-Hydroxy Warfarin Glucuronate [periplasm] | several | - | - | -
Glucuronate transport in via proton symport R-7-Hydroxy Warfarin Glucuronate, periplasmatic | R-7-Hydroxy Warfarin Glucuronate [periplasm] + H+ [periplasm] => R-7-Hydroxy Warfarin Glucuronate [cytosol] + H+ [cytosol] | several | - | - | -
beta-glucuronidase reaction product export R-7-Hydroxywarfarin, periplasmatic | R-7-Hydroxywarfarin [cytosol] => R-7-Hydroxywarfarin [periplasm] | several | - | - | -
R-7-Hydroxywarfarin diffusion extracellular to periplasm | R-7-Hydroxywarfarin [extracellular space] <=> R-7-Hydroxywarfarin [periplasm] | several | - | - | -
R-8-Hydroxywarfarin Glucuronate diffusion extracellular to periplasm | R-8-Hydroxywarfarin Glucuronate [extracellular space] <=> R-8-Hydroxywarfarin Glucuronate [periplasm] | several | - | - | -
Glucuronate transport in via proton symport R-8-Hydroxywarfarin Glucuronate, periplasmatic | R-8-Hydroxywarfarin Glucuronate [periplasm] + H+ [periplasm] => R-8-Hydroxywarfarin Glucuronate [cytosol] + H+ [cytosol] | several | - | - | -
beta-glucuronidase reaction product export R-8-Hydroxywarfarin, periplasmatic | R-8-Hydroxywarfarin [cytosol] => R-8-Hydroxywarfarin [periplasm] | several | - | - | -
R-8-Hydroxywarfarin diffusion extracellular to periplasm | R-8-Hydroxywarfarin [extracellular space] <=> R-8-Hydroxywarfarin [periplasm] | several | - | - | -
Salicin diffusion extracellular to periplasm | Salicin [extracellular space] <=> Salicin [periplasm] | several | - | - | -
salicin transport via PEP:Pyr PTS, periplasmatic | Phosphoenolpyruvate [cytosol] + Salicin [periplasm] => Pyruvate [cytosol] + Salicin 6-phosphate [cytosol] | several | - | - | -
D-glucitol diffusion extracellular to periplasm | D-glucitol [extracellular space] <=> D-glucitol [periplasm] | several | - | - | -
D sorbitol transport via PEPPyr PTS, periplasmatic | Phosphoenolpyruvate [cytosol] + D-glucitol [periplasm] => Pyruvate [cytosol] + D-Sorbitol 6-phosphate [cytosol] | several | - | - | -
beta-glucuronidase reaction product export Sb-611855 (Intermediate Of M3), periplasmatic | Sb-611855 (Intermediate Of M3) [cytosol] => Sb-611855 (Intermediate Of M3) [periplasm] | several | - | - | -
Sb-611855 (Intermediate Of M3) diffusion extracellular to periplasm | Sb-611855 (Intermediate Of M3) [extracellular space] <=> Sb-611855 (Intermediate Of M3) [periplasm] | several | - | - | -
beta-glucuronidase reaction product export Sb_Y (Intermediate Of M4), periplasmatic | Sb_Y (Intermediate Of M4) [cytosol] => Sb_Y (Intermediate Of M4) [periplasm] | several | - | - | -
Sb_Y (Intermediate Of M4) diffusion extracellular to periplasm | Sb_Y (Intermediate Of M4) [extracellular space] <=> Sb_Y (Intermediate Of M4) [periplasm] | several | - | - | -
SCH 488128 diffusion extracellular to periplasm | SCH 488128 [extracellular space] <=> SCH 488128 [periplasm] | several | - | - | -

Subsystem: Transport, periplasmatic